AGORA2 Oscillibacter nov ERR1022355: Peptide metabolism
Organism: Oscillibacter nov ERR1022355
18 reactions and 4 genes.
Reactions are grouped by the subsystem they have in other AGORA2 strains.

1. Hydrolysis of L-alanyl-L-aspartate, EC 3.4.11.23
   L-alanyl-L-aspartate + H2O <-> L-alanine + L-aspartate  (cytoplasm)
   Genes: ERR1022355.contigs.RAST.CDS.1285 or ERR1022355.contigs.RAST.CDS.2874 or ERR1022355.contigs.RAST.CDS.1395 or ERR1022355.contigs.RAST.CDS.1536

2. Hydrolysis of L-alanyl-L-glutamine, EC 3.4.11.23
   L-alanyl-L-glutamine + H2O <-> L-alanine + L-glutamine  (cytoplasm)
   Genes: ERR1022355.contigs.RAST.CDS.1285 or ERR1022355.contigs.RAST.CDS.1395 or ERR1022355.contigs.RAST.CDS.2874 or ERR1022355.contigs.RAST.CDS.1536

3. Hydrolysis of L-alanyl-L-glutamate, EC 3.4.11.23
   L-alanyl-L-glutamate + H2O <-> L-alanine + L-glutamate  (cytoplasm)
   Genes: ERR1022355.contigs.RAST.CDS.1285 or ERR1022355.contigs.RAST.CDS.1395 or ERR1022355.contigs.RAST.CDS.2874 or ERR1022355.contigs.RAST.CDS.1536

4. Hydrolysis of L-alanylglycine, EC 3.4.11.23
   L-alanylglycine + H2O <-> L-alanine + Glycine  (cytoplasm)
   Genes: ERR1022355.contigs.RAST.CDS.1285 or ERR1022355.contigs.RAST.CDS.2874 or ERR1022355.contigs.RAST.CDS.1395 or ERR1022355.contigs.RAST.CDS.1536

5. Hydrolysis of L-alanyl-L-histidine, EC 3.4.11.23
   L-alanyl-L-histidine + H2O <-> L-alanine + L-histidine  (cytoplasm)
   Genes: ERR1022355.contigs.RAST.CDS.1285 or ERR1022355.contigs.RAST.CDS.1395 or ERR1022355.contigs.RAST.CDS.2874 or ERR1022355.contigs.RAST.CDS.1536

6. Hydrolysis of L-alanyl-L-leucine, EC 3.4.11.23
   L-alanyl-L-leucine + H2O <-> L-alanine + L-leucine  (cytoplasm)
   Genes: ERR1022355.contigs.RAST.CDS.1285 or ERR1022355.contigs.RAST.CDS.1395 or ERR1022355.contigs.RAST.CDS.2874 or ERR1022355.contigs.RAST.CDS.1536

7. Hydrolysis of L-alanyl-L-threonine, EC 3.4.11.23
   L-alanyl-L-threonine + H2O <-> L-alanine + L-threonine  (cytoplasm)
   Genes: ERR1022355.contigs.RAST.CDS.1285 or ERR1022355.contigs.RAST.CDS.2874 or ERR1022355.contigs.RAST.CDS.1395 or ERR1022355.contigs.RAST.CDS.1536

8. Hydrolysis of L-methionyl-L-alanine, EC 3.4.11.23
   H2O + L-methionyl-L-alanine <-> L-alanine + L-methionine  (cytoplasm)
   Genes: ERR1022355.contigs.RAST.CDS.1285 or ERR1022355.contigs.RAST.CDS.2874 or ERR1022355.contigs.RAST.CDS.1395 or ERR1022355.contigs.RAST.CDS.1536

9. Hydrolysis of Glycyl-L-methionine, EC 3.4.11.23
   Glycyl-L-methionine + H2O <-> Glycine + L-methionine  (cytoplasm)
   Genes: ERR1022355.contigs.RAST.CDS.1285 or ERR1022355.contigs.RAST.CDS.1395 or ERR1022355.contigs.RAST.CDS.2874 or ERR1022355.contigs.RAST.CDS.1536

10. Hydrolysis of Glycyl-L-asparagine, EC 3.4.11.23
   Glycyl-L-asparagine + H2O <-> L-asparagine + Glycine  (cytoplasm)
   Genes: ERR1022355.contigs.RAST.CDS.1285 or ERR1022355.contigs.RAST.CDS.2874 or ERR1022355.contigs.RAST.CDS.1395 or ERR1022355.contigs.RAST.CDS.1536

11. Hydrolysis of Glycyl-L-aspartate, EC 3.4.11.23
   Glycyl-L-aspartate + H2O <-> L-aspartate + Glycine  (cytoplasm)
   Genes: ERR1022355.contigs.RAST.CDS.1285 or ERR1022355.contigs.RAST.CDS.2874 or ERR1022355.contigs.RAST.CDS.1395 or ERR1022355.contigs.RAST.CDS.1536

12. Hydrolysis of Glycyl-L-glutamine, EC 3.4.11.23
   Glycyl-L-glutamine + H2O <-> L-glutamine + Glycine  (cytoplasm)
   Genes: ERR1022355.contigs.RAST.CDS.1285 or ERR1022355.contigs.RAST.CDS.1395 or ERR1022355.contigs.RAST.CDS.2874 or ERR1022355.contigs.RAST.CDS.1536

13. Hydrolysis of Glycyl-L-glutamate, EC 3.4.11.23
   Glycyl-L-glutamate + H2O <-> L-glutamate + Glycine  (cytoplasm)
   Genes: ERR1022355.contigs.RAST.CDS.1285 or ERR1022355.contigs.RAST.CDS.1395 or ERR1022355.contigs.RAST.CDS.2874 or ERR1022355.contigs.RAST.CDS.1536

14. Hydrolysis of Glycylleucine, EC 3.4.11.2
   Glycylleucine + H2O <-> Glycine + L-leucine  (cytoplasm)
   Genes: ERR1022355.contigs.RAST.CDS.1285 or ERR1022355.contigs.RAST.CDS.2874 or ERR1022355.contigs.RAST.CDS.1395 or ERR1022355.contigs.RAST.CDS.1536

15. Hydrolysis of Glycylphenylalanine, EC 3.4.11.2
   Glycylphenylalanine + H2O <-> Glycine + L-phenylalanine  (cytoplasm)
   Genes: ERR1022355.contigs.RAST.CDS.1285 or ERR1022355.contigs.RAST.CDS.2874 or ERR1022355.contigs.RAST.CDS.1395 or ERR1022355.contigs.RAST.CDS.1536

16. Hydrolysis of Prolylglycine, EC 3.4.13.18
   Glycylproline + H2O <-> Glycine + L-proline  (cytoplasm)
   Genes: ERR1022355.contigs.RAST.CDS.1285 or ERR1022355.contigs.RAST.CDS.1395 or ERR1022355.contigs.RAST.CDS.2874 or ERR1022355.contigs.RAST.CDS.1536

17. Hydrolysis of Glycyl-L-tyrosine, EC 3.4.11.23
   Glycyl-L-tyrosine + H2O <-> Glycine + L-tyrosine  (cytoplasm)
   Genes: ERR1022355.contigs.RAST.CDS.1285 or ERR1022355.contigs.RAST.CDS.2874 or ERR1022355.contigs.RAST.CDS.1395 or ERR1022355.contigs.RAST.CDS.1536

18. Gly-Cys aminopeptidase
   Gly-Cys + H2O -> L-cysteine + Glycine  (cytoplasm)
   Genes: ERR1022355.contigs.RAST.CDS.1285 or ERR1022355.contigs.RAST.CDS.2874 or ERR1022355.contigs.RAST.CDS.1395 or ERR1022355.contigs.RAST.CDS.1536

Genes: ERR1022355.contigs.RAST.CDS.1285, ERR1022355.contigs.RAST.CDS.2874, ERR1022355.contigs.RAST.CDS.1395, ERR1022355.contigs.RAST.CDS.1536